A KEGG organism pathway
Organism: Bordetella pertussis CS (Prokaryotes > Bacteria > Betaproteobacteria > Bordetella)
Derived from the reference map by orthology, which does not show that the pathway is active here.

Reactions:
2,5-Dichloro-carboxymethylenebut-2-en-4-olide => 2,5-Dichloro-4-oxohex-2-enedioate. 2,5-Dichloro-carboxymethylenebut-2-en-4-olide + H2O <=> 2,5-Dichloro-4-oxohex-2-enedioate (R06835, EC 3.1.1.45). Catalysed by carboxymethylenebutenolidase: BPTD_1246, BPTD_2671.
Chloroacetic acid => Glycolate. Chloroacetic acid + H2O <=> Glycolate + Hydrochloric acid (R05287, EC 3.8.1.2). Catalysed by 2-haloacid dehalogenase: BPTD_1987.
cis-2-Chloro-4-carboxymethylenebut-2-en-1,4-olide => 2-Chloromaleylacetate. cis-2-Chloro-4-carboxymethylenebut-2-en-1,4-olide + H2O <=> 2-Chloromaleylacetate (R05511, EC 3.1.1.45). Catalysed by carboxymethylenebutenolidase: BPTD_1246, BPTD_2671.
trans-4-Carboxymethylenebut-2-en-4-olide => 2-Maleylacetate. trans-4-Carboxymethylenebut-2-en-4-olide + H2O <=> 2-Maleylacetate (R06838, EC 3.1.1.45). Catalysed by carboxymethylenebutenolidase: BPTD_1246, BPTD_2671.
2,4-Dichlorophenoxyacetate => 2,4-Dichlorophenol. 2,4-Dichlorophenoxyacetate + 2-Oxoglutarate + Oxygen <=> 2,4-Dichlorophenol + Glyoxylate + Succinate + CO2 (R05419, EC 1.14.11.-). Catalysed by 2,4-dichlorophenoxyacetate dioxygenase: tfdA (BPTD_1644).
4-Chlorophenoxyacetate => 4-Chlorophenol. 4-Chlorophenoxyacetate + 2-Oxoglutarate + Oxygen <=> 4-Chlorophenol + Glyoxylate + Succinate + CO2 (R05493, EC 1.14.11.-). Catalysed by 2,4-dichlorophenoxyacetate dioxygenase: tfdA.
cis-4-Carboxymethylenebut-2-en-4-olide => 2-Maleylacetate. cis-4-Carboxymethylenebut-2-en-4-olide + H2O <=> 2-Maleylacetate (R03893, EC 3.1.1.45). Catalysed by carboxymethylenebutenolidase: BPTD_1246, BPTD_2671.
Protoanemonin => cis-Acetylacrylate. Protoanemonin + H2O <=> cis-Acetylacrylate (R05510, EC 3.1.1.45). Catalysed by carboxymethylenebutenolidase: BPTD_1246, BPTD_2671.
2,3,5-Trichlorodienelactone => 2,3,5-Trichloromaleylacetate. 2,3,5-Trichlorodienelactone + H2O <=> 2,3,5-Trichloromaleylacetate (R09136, EC 3.1.1.45). Catalysed by carboxymethylenebutenolidase: BPTD_1246, BPTD_2671.

Name of this pathway: Chlorocyclohexane and chlorobenzene degradation - Bordetella pertussis CS
KEGG pathway bpc00361
Class: Metabolism > Xenobiotics biodegradation and metabolism
